stachyose degradation in Bacteroides caecimuris
Subsystem of I48 (AGStecher/OMM12-Resource), a genome-scale metabolic model of Bacteroides caecimuris. It holds 37 reactions and 3 genes.

1. UDPglucose 4-epimerase, EC 5.1.3.2
   UDP-glucose <-> UDP-galactose  (cytosol)
   Genes: QQR17304_1
   MetaNetX MNXR105057

2. UDPglucose:alpha-D-galactose-1-phosphate uridylyltransferase, EC 2.7.7.12
   UDP-glucose + D-Galactose 1-phosphate <-> Glucose-1-phosphate + UDP-galactose  (cytosol)
   MetaNetX MNXR105090

3. UDP-N-acetyl-D-glucosamine 4-epimerase, EC 5.1.3.7
   UDP-N-acetylglucosamine <-> UDP-N-acetyl-D-galactosamine  (cytosol)
   Genes: QQR17304_1
   KEGG R00418; MetaNetX MNXR105027

4. Galactosylglycerol galactohydrolase, EC 3.2.1.22
   H2O + Galactosylglycerol -> Glycerol + Galactose  (cytosol)
   Genes: QQR16211_1
   KEGG R01104; MetaNetX MNXR100115

5. ATP:D-galactose 1-phosphotransferase, EC 2.7.1.6
   ATP + Galactose -> H+ + ADP + D-Galactose 1-phosphate  (cytosol)
   Genes: QQR17853_1
   KEGG R01092; MetaNetX MNXR99985

6. 3-O-alpha-D-Galactosyl-1D-myo-inositol galactohydrolase, EC 3.2.1.22
   H2O + Galactinol -> Galactose + L-Inositol  (cytosol)
   Genes: QQR16211_1
   KEGG R01194, R06093; MetaNetX MNXR99984

7. Epimelibiose galactohydrolase, EC 3.2.1.22
   H2O + Epimelibiose -> Galactose + D-Mannose  (cytosol)
   Genes: QQR16211_1
   KEGG R01329, R06142; MetaNetX MNXR97918

8. Melibiitol galactohydrolase, EC 3.2.1.22
   H2O + Melibiitol -> Galactose + Sorbitol  (cytosol)
   Genes: QQR16211_1
   KEGG R02926; MetaNetX MNXR101463

9. dTDPglucose 4-epimerase, EC 5.1.3.2
   dTDPglucose <-> dTDP-galactose  (cytosol)
   Genes: QQR17304_1
   KEGG R02984; MetaNetX MNXR107867

10. a-galactosidase (stachyose), EC 3.2.1.22
   H2O + Stachyose -> Galactose + Melitose  (cytosol)
   Genes: QQR16211_1
   KEGG R03634, R06152; MetaNetX MNXR100010

11. Raffinose galactohydrolase, EC 3.2.1.22
   H2O + Melitose -> Sucrose + Galactose  (cytosol)
   Genes: QQR16211_1
   KEGG R01103, R06070; MetaNetX MNXR103419

12. Raffinose galactohydrolase, EC 3.2.1.22
   H2O + Melitose -> Sucrose + beta D-Galactose  (cytosol)
   Genes: QQR16211_1

13. ATP:D-galactose 1-phosphotransferase, EC 2.7.1.6
   ATP + beta D-Galactose -> H+ + ADP + D-Galactose 1-phosphate  (cytosol)
   Genes: QQR17853_1

14. Raffinose galactohydrolase, EC 3.2.1.22
   H2O + Melitose -> Sucrose + alpha-D-Galactose  (cytosol)
   Genes: QQR16211_1

15. ATP:D-galactose 1-phosphotransferase, EC 2.7.1.6
   ATP + alpha-D-Galactose -> H+ + ADP + D-Galactose 1-phosphate  (cytosol)
   Genes: QQR17853_1

16. alpha-galactosidase, putative / melibiase, putative / alpha-D-galactoside galactohydrolase, putative, EC 3.2.1.22
   H2O + Digalactosylceramide <-> Cerebroside + Galactose  (cytosol)
   Genes: QQR16211_1

17. alpha-galactosidase, putative / melibiase, putative / alpha-D-galactoside galactohydrolase, putative, EC 3.2.1.22
   H2O + DGDG <-> Galactose + MGDG  (cytosol)
   Genes: QQR16211_1

18. rxn03838, EC 3.2.1.22
   H2O + Manninotriose -> Galactose + Melibiose  (cytosol)
   Genes: QQR16211_1
   KEGG R05549, R06096; MetaNetX MNXR101747

19. melibiose galactohydrolase, EC 3.2.1.22
   H2O + Melibiose -> D-Glucose + Galactose  (cytosol)
   Genes: QQR16211_1
   KEGG R01101, R06091; MetaNetX MNXR97317

20. alpha-D-galactosidase, EC 3.2.1.22
   H2O + Melibiose -> beta-D-Glucose + alpha-D-Galactose  (cytosol)
   Genes: QQR16211_1

21. melibiose galactohydrolase, EC 3.2.1.22
   H2O + Melibiose -> ALPHA-D-GLUCOSE + alpha-D-Galactose  (cytosol)
   Genes: QQR16211_1

22. Digalactosylceramide galactohydrolase, EC 3.2.1.22
   H2O + Digalactosylceramide -> Galactose + Cerebroside  (cytosol)
   Genes: QQR16211_1

23. Digalactosyl-diacylglycerol galactohydrolase, EC 3.2.1.22
   H2O + DGDG -> Galactose + MGDG  (cytosol)
   Genes: QQR16211_1
   KEGG R04470; MetaNetX MNXR108908

24. Galactosylglycerol galactohydrolase, EC 3.2.1.22
   H2O + Galactosylglycerol -> Glycerol + beta D-Galactose  (cytosol)
   Genes: QQR16211_1

25. Galactosylglycerol galactohydrolase, EC 3.2.1.22
   H2O + Galactosylglycerol -> Glycerol + alpha-D-Galactose  (cytosol)
   Genes: QQR16211_1

26. 1-alpha-D-Galactosyl-myo-inositol galactohydrolase, EC 3.2.1.22
   H2O + Galactinol -> L-Inositol + beta D-Galactose  (cytosol)
   Genes: QQR16211_1

27. 1-alpha-D-Galactosyl-myo-inositol galactohydrolase, EC 3.2.1.22
   H2O + Galactinol -> L-Inositol + alpha-D-Galactose  (cytosol)
   Genes: QQR16211_1

28. Epimelibiose galactohydrolase, EC 3.2.1.22
   H2O + Epimelibiose -> alpha-D-Galactose + ALPHA-D-MANNOSE  (cytosol)
   Genes: QQR16211_1

29. Melibiitol galactohydrolase, EC 3.2.1.22
   H2O + Melibiitol -> Sorbitol + beta D-Galactose  (cytosol)
   Genes: QQR16211_1

30. Melibiitol galactohydrolase, EC 3.2.1.22
   H2O + Melibiitol -> Sorbitol + alpha-D-Galactose  (cytosol)
   Genes: QQR16211_1

31. R03634, EC 3.2.1.22
   H2O + Stachyose -> Melitose + beta D-Galactose  (cytosol)
   Genes: QQR16211_1

32. R03634, EC 3.2.1.22
   H2O + Stachyose -> Melitose + alpha-D-Galactose  (cytosol)
   Genes: QQR16211_1

33. Digalactosylceramide galactohydrolase, EC 3.2.1.22
   H2O + Digalactosylceramide -> beta D-Galactose + Cerebroside  (cytosol)
   Genes: QQR16211_1

34. Digalactosylceramide galactohydrolase, EC 3.2.1.22
   H2O + Digalactosylceramide -> Cerebroside + alpha-D-Galactose  (cytosol)
   Genes: QQR16211_1

35. Digalactosyl-diacylglycerol galactohydrolase, EC 3.2.1.22
   H2O + 2,3-Di-O-acyl-1-O-(6-O-alpha-D-galactosyl-beta-D-galactosyl)-D- glycerol -> beta D-Galactose + MGDG  (cytosol)
   Genes: QQR16211_1

36. Digalactosyl-diacylglycerol galactohydrolase, EC 3.2.1.22
   H2O + 2,3-Di-O-acyl-1-O-(6-O-alpha-D-galactosyl-beta-D-galactosyl)-D- glycerol -> MGDG + alpha-D-Galactose  (cytosol)
   Genes: QQR16211_1

37. R05549, EC 3.2.1.22
   H2O + Manninotriose -> Melibiose + alpha-D-Galactose  (cytosol)
   Genes: QQR16211_1